One subsystem of AGORA2 Streptococcus mutans 15VF2, a genome-scale metabolic model of Streptococcus mutans 15VF2, version 2.01: 4 reactions and 3 genes.

1. Chloramphenicol Microbiota nitroreduction
   Chloramphenicol + H+ + NADPH ⇌ H2O + NADP+ + Nitrosochloramphenicol  (cytosol)
   Genes: 857145.3.1451.peg or 857145.3.928.peg

2. Clonazepam Microbiota nitroreduction
   Clonazepam + 3 H+ + 3 NADPH ⇌ 7-Aminoclonazepam + 2 H2O + 3 NADP+  (cytosol)
   Genes: 857145.3.1451.peg or 857145.3.928.peg

3. Cytidine Deaminase (Gemcitabine)
   Gemcitabine + H2O + H+ → 2,2-Difluorodeoxyuridine + Ammonium  (cytosol)
   Genes: 857145.3.748.peg

4. Nitrazepam Microbiota nitroreduction
   3 H+ + 3 NADPH + Nitrazepam, Benzalin, Neozepam ⇌ 7-Amino Nitrozepam + 2 H2O + 3 NADP+  (cytosol)
   Genes: 857145.3.1451.peg or 857145.3.928.peg

Genes: 857145.3.1451.peg, 857145.3.928.peg, 857145.3.748.peg

Subsystem: Drug metabolism